Pathway: Butanoate metabolism - Streptococcus thermophilus ASCC 1275
KEGG pathway sthe00650
Organism: Streptococcus thermophilus ASCC 1275 (Prokaryotes > Bacteria > Bacilli > Streptococcus)
Projected from a reference pathway through KEGG orthologs, so not all of it need apply to this organism.
Only part of this genome's gene assignments is listed here.
Class: Metabolism > Carbohydrate metabolism

[Reactions]
- Acetoacetyl-CoA + Acetyl-CoA => (S)-3-Hydroxy-3-methylglutaryl-CoA. (S)-3-Hydroxy-3-methylglutaryl-CoA + CoA <=> Acetyl-CoA + H2O + Acetoacetyl-CoA (R01978, EC 2.3.3.10). Catalysed by hydroxymethylglutaryl-CoA synthase: T303_04040.
- Pyruvate => Acetyl-CoA. Acetyl-CoA + Formate <=> CoA + Pyruvate (R00212, EC 2.3.1.54). Catalysed by formate C-acetyltransferase: T303_09120.
- Pyruvate => (S)-2-Acetolactate. (S)-2-Acetolactate + CO2 <=> 2 Pyruvate (R00226, EC 2.2.1.6). Catalysed by acetolactate synthase I/II/III large subunit: T303_00300; acetolactate synthase I/III small subunit: T303_00295.
- (S)-2-Acetolactate => (R)-Acetoin. (S)-2-Acetolactate <=> (R)-Acetoin + CO2 (R02948, EC 4.1.1.5). Catalysed by acetolactate decarboxylase: T303_05725.
